Organism: Escherichia coli
Category: Metabolic

## Description
Phospholipids are membrane components in E. coli. The major phospholipids of E. coli are phosphatidylethanolamine, phosphatidylglycerol, and cardiolipin. All phospholipids contain sn-glycerol-3-phosphate esterified with fatty acids at the sn-1 and sn-2 positions. The reaction starts from a glycerone phosphate (dihydroxyacetone phosphate) produced in glycolysis. The glycerone phosphate is transformed into an sn-glycerol 3-phosphate (glycerol 3 phosphate) by NADPH-driven glycerol-3-phosphate dehydrogenase. sn-Glycerol 3-phosphate is transformed to a 1-acyl-sn-glycerol 3-phosphate (lysophosphatidic acid). This can be achieved by an sn-glycerol-3-phosphate acyltransferase that interacts either with a long-chain acyl-CoA or with an acyl-[acp]. The 1-acyl-sn-glycerol 3-phosphate is transformed into a 1,2-diacyl-sn-glycerol 3-phosphate (phosphatidic acid) through a 1-acylglycerol-3-phosphate O-acyltransferase. This compound is then converted into a CPD-diacylglycerol through a CTP phosphatidate cytididyltransferase. CPD-diacylglycerol can be transformed either into an L-1-phosphatidylserine or an L-1-phosphatidylglycerol-phosphate through a phosphatidylserine synthase or a phosphatidylglycerophosphate synthase, respectively. The L-1-phosphatidylserine transforms into L-1-phosphatidylethanolamine through a phosphatidylserine decarboxylase. On the other hand, L-1-phosphatidylglycerol-phosphate gets transformed into an L-1-phosphatidyl-glycerol through a phosphatidylglycerophosphatase. These 2 products combine to produce a cardiolipin and an ethanolamine. The L-1 phosphatidyl-glycerol can also interact with cardiolipin synthase resulting in a glycerol and a cardiolipin.

## Steps
1. Dihydroxyacetone phosphate + Hydrogen Ion + NADPH => NADP + Glycerol 3-phosphate; catalysed by glycerol-3-phosphate dehydrogenase (aerobic) (gpsA); EC 1.1.1.94
2. Acyl carrier protein (acpP) + Glycerol 3-phosphate => Acyl carrier protein (acpP) + LPA(18:1(9Z)/0:0); catalysed by Glycerol-3-phosphate acyltransferase (plsB)
3. LPA(18:1(9Z)/0:0) + Stearoyl-CoA => Coenzyme A + DG(19:1(9Z)/18:1(9Z)/0:0); catalysed by 1-acyl-sn-glycerol-3-phosphate acyltransferase (plsC)
4. Cytidine triphosphate + Hydrogen Ion + DG(19:1(9Z)/18:1(9Z)/0:0) => CDP-DG(19:1(9Z)/18:1(9Z)) + Pyrophosphate; catalysed by Phosphatidate cytidylyltransferase (cdsA)
5. CDP-DG(19:1(9Z)/18:1(9Z)) + Glycerol 3-phosphate => Cytidine monophosphate + Hydrogen Ion + PGP(18:1(9Z)/18:1(9Z)); catalysed by CDP-diacylglycerol--glycerol-3-phosphate 3-phosphatidyltransferase (pgsA)
6. CDP-DG(19:1(9Z)/18:1(9Z)) + L-Serine => Cytidine monophosphate + Hydrogen Ion + PS(19:iso/18:1(9Z)); catalysed by CDP-diacylglycerol--serine O-phosphatidyltransferase (pssA)
7. Acyl carrier protein (acpP) + LPA(18:1(9Z)/0:0) => Acyl carrier protein (acpP) + DG(19:1(9Z)/18:1(9Z)/0:0); catalysed by 1-acyl-sn-glycerol-3-phosphate acyltransferase (plsC)
8. Octadecenoyl-CoA (N-C18:1CoA) + Glycerol 3-phosphate => Coenzyme A + LPA(18:1(9Z)/0:0); catalysed by Glycerol-3-phosphate acyltransferase (plsB)
9. Water + PGP(16:0/16:0) => PG(16:0/16:0) + Phosphate; catalysed by phosphatidylglycerophosphatase (pgpB, pgpA)
10. Hydrogen Ion + PS(18:0/14:0) => PE(18:0/16:0) + Carbon dioxide; catalysed by Phosphatidylserine decarboxylase proenzyme (psd)
11. PE(18:0/16:0) + PG(16:0/16:0) => Ethanolamine + CL(18:1(9Z)/18:1(9Z)/17:0cycw7c/17:0cycw7c); catalysed by cardiolipin synthase c (clsC)

## Linked pathways
glycolysis and pyruvate dehydrogenase (SMP00807)

## Proteins
1-acyl-sn-glycerol-3-phosphate acyltransferase (plsC, P26647); Glycerol-3-phosphate dehydrogenase [NAD(P)+] (gpsA, P0A6S7); Phosphatidylglycerophosphatase A (pgpA, P18200); CDP-diacylglycerol--serine O-phosphatidyltransferase (pssA, P23830); Acyl carrier protein (acpP, P0A6A8); Glycerol-3-phosphate acyltransferase (plsB, P0A7A7); CDP-diacylglycerol--glycerol-3-phosphate 3-phosphatidyltransferase (pgsA, P0ABF8); cardiolipin synthase c (clsC, P75919); Phosphatidate cytidylyltransferase (cdsA, P0ABG1); Phosphatidylserine decarboxylase proenzyme (psd, P0A8K1); Phosphatidylglycerophosphatase B (pgpB, P0A924)

## Metabolites
CDP-DG(19:1(9Z)/18:1(9Z)); CL(18:1(9Z)/18:1(9Z)/17:0cycw7c/17:0cycw7c); Carbon dioxide; Coenzyme A; Cytidine monophosphate; Cytidine triphosphate; DG(19:1(9Z)/18:1(9Z)/0:0); Dihydroxyacetone phosphate; Ethanolamine; Glycerol 3-phosphate; Hydrogen Ion; L-Serine; LPA(18:1(9Z)/0:0); NADP; NADPH; Octadecenoyl-CoA (N-C18:1CoA); PE(18:0/16:0); PG(16:0/16:0); PGP(16:0/16:0); PGP(18:1(9Z)/18:1(9Z)); PS(18:0/14:0); PS(19:iso/18:1(9Z)); Phosphate; Pyrophosphate; Stearoyl-CoA; Water

## References
PMID 26443744

Pathway: Phospholipid Biosynthesis CL(18:1(9Z)/18:1(9Z)/17:0cycw7/17:0cycw7) (SMP0001694, PW001679)